Achromobacter_insuavis_AXX-A_fna_assembly_RAST_fbamodel_SEED_model (opencobra/COBRA.papers): Exchange and demand reactions
Organism: Achromobacter insuavis
143 reactions.

Boundary reactions, extracellular_0, both ways: H+; Fumarate; Nitrite; Succinate; L-methionine R-oxide; Pb; Xylose; L-alanylglycine; ala-L-Thr-L; PPi; ala-L-glu-L; Salicin; Cd2+; Cbl; GLUM; D-Fructose; Glycerol-3-phosphate; H2O; L-Glutamate; Na+; Ubiquinone-8; Ubiquinol-8; Ca2+; Cu2+; L-Leucine; D-Mannitol; Cys-Gly; (R)-3-Hydroxybutanoate; NH3; hexanesulfonate; Maltose; Gly-Met; Phosphate; GABA; L-Methionine; Zn2+; Palmitate; ala-L-asp-L; Sucrose; ethanesulfonate; Dulcose; Taurine; 2-keto-3-deoxygluconate; Gly-Phe; Spermidine; D-Methionine; N-Acetyl-D-glucosamine; Gly-Cys; Ursin; Putrescine; XAN; Gly-Gln; Allantoin; L-Arabinose; Citrate; fe3; Sorbitol; Vitamin B12r; Cytosine; L-Aspartate; D-Galactonate; Mg; Molybdate; K+; D-Mannose; Thiamin; Thyminose; Acetoacetate; Butyrate; L-Lactate; Arsenate; Isethionate; butanesulfonate; L-Lysine; BET; Gly-Tyr; Sulfate; L-Proline; Myristic acid; Phosphonate; Mn2+; Co2+; 2-Demethylmenaquinol 8; 2-Demethylmenaquinone 8; L-Methionine S-oxide; Cl-; 2-Oxoglutarate; Hg2+; Ala-Leu; Nitrate; L-Cysteate; gly-asp-L; D-Glucose; Fe(III)dicitrate; MOPS; TRHL; D-Ribose; HYXN; Sulfoacetate; gly-pro-L; H2S2O3; Gly-Leu; L-Isoleucine; BIOT; O2; Vitamin B12; Choline; gly-glu-L; methanesulfonate; Ala-Gln; Uracil; Arsenite; L-Glutamine; met-L-ala-L; L-Valine; gly-asn-L; Menaquinol 8; Menaquinone 8; ocdca; Ala-His; L-Phenylalanine; CELB; CO2; L-Arginine; Niacin; L-Asparagine; L-Alanine; L-Threonine; L-Tyrosine; L-Histidine; Glycine; Riboflavin; L-Tryptophan; L-Serine; S-Adenosyl-L-methionine; PAN; L-Cysteine; Heme; Pyridoxal; Folate.

Boundary reactions, cytosol_0, both ways: glycogen(n-1); S-Adenosyl-4-methylthio-2-oxobutanoate; Biomass.